Pentose and glucuronate interconversions - Xanthomonas citri pv. fuscans
KEGG pathway xfu00040
Organism: Xanthomonas citri pv. fuscans (Prokaryotes > Bacteria > other Gammaproteobacteria > Xanthomonas)
Derived from the reference map by orthology, which does not show that the pathway is active here.
Class: Metabolism > Carbohydrate metabolism

[Glucuronate degradation, glucuronate => pyruvate + glyceraldehyde-3P (module M00061, complete in this genome)]
Step 1: D-Glucuronate <=> D-Fructuronate (R01482, EC 5.3.1.12). Catalysed by glucuronate isomerase: XFF4834R_chr41240.
Step 2: D-Fructuronate <=> D-Mannonate. D-Mannonate + NAD+ <=> D-Fructuronate + NADH + H+ (R02454, EC 1.1.1.57). Catalysed by fructuronate reductase: XFF4834R_chr41070.
Step 3: D-Mannonate <=> 2-Dehydro-3-deoxy-D-gluconate. D-Mannonate <=> 2-Dehydro-3-deoxy-D-gluconate + H2O (R05606, EC 4.2.1.8). Catalysed by mannonate dehydratase: rspA (XFF4834R_chr41040).
Step 4: 2-Dehydro-3-deoxy-D-gluconate <=> 2-Dehydro-3-deoxy-6-phospho-D-gluconate. ATP + 2-Dehydro-3-deoxy-D-gluconate <=> ADP + 2-Dehydro-3-deoxy-6-phospho-D-gluconate (R01541, EC 2.7.1.45). Catalysed by 2-dehydro-3-deoxygluconokinase: kdgK (XFF4834R_chr01110).
Step 5: 2-Dehydro-3-deoxy-6-phospho-D-gluconate <=> Pyruvate + D-Glyceraldehyde 3-phosphate. 2-Dehydro-3-deoxy-6-phospho-D-gluconate <=> D-Glyceraldehyde 3-phosphate + Pyruvate (R05605, EC 4.1.2.14). Catalysed by 2-dehydro-3-deoxyphosphogluconate aldolase / (4S)-4-hydroxy-2-oxoglutarate aldolase: XFF4834R_chr21720.

[Further reactions]
UDP-glucose <=> UDP-glucuronate. UDP-glucose + H2O + 2 NAD+ <=> UDP-glucuronate + 2 NADH + 2 H+ (R00286, EC 1.1.1.22). Catalysed by UDPglucose 6-dehydrogenase: ugd (XFF4834R_chr29620), ugd2 (XFF4834R_chr34750).
D-Xylulose <=> D-Xylulose 5-phosphate. ATP + D-Xylulose <=> ADP + D-Xylulose 5-phosphate (R01639, EC 2.7.1.17). Catalysed by xylulokinase: xylB1 (XFF4834R_chr27370), xylB2 (XFF4834R_chr41180).
Pectate => Digalacturonate. Pectate + H2O <=> Digalacturonate + Pectate (R02360, EC 3.2.1.15). Catalysed by polygalacturonase: XFF4834R_chr06700, XFF4834R_chr23790.
D-Glucose 1-phosphate => UDP-glucose. UTP + D-Glucose 1-phosphate <=> Diphosphate + UDP-glucose (R00289, EC 2.7.7.9). Catalysed by UTP--glucose-1-phosphate uridylyltransferase: galU (XFF4834R_chr22950).
D-Galacturonate <=> D-Tagaturonate (R01983, EC 5.3.1.12). Catalysed by glucuronate isomerase: XFF4834R_chr41240.
2,5-Dioxopentanoate => 2-Oxoglutarate. 2,5-Dioxopentanoate + NADP+ + H2O <=> 2-Oxoglutarate + NADPH + H+ (R00264, EC 1.2.1.26). Catalysed by 2,5-dioxopentanoate dehydrogenase: XFF4834R_chr12540, XFF4834R_chr25680.
D-Xylose <=> D-Xylulose (R01432, EC 5.3.1.5). Catalysed by xylose isomerase: xylA1 (XFF4834R_chr27360), xylA2 (XFF4834R_chr41000).
Pectate => D-Galacturonate. Pectate + H2O <=> D-Galacturonate + Pectate (R01982, EC 3.2.1.15). Catalysed by polygalacturonase: XFF4834R_chr06700, XFF4834R_chr23790.
Pectate => 4-(4-Deoxy-alpha-D-gluc-4-enuronosyl)-D-galacturonate. Pectate <=> 4-(4-Deoxy-alpha-D-gluc-4-enuronosyl)-D-galacturonate + Pectate (R02361, EC 4.2.2.2). Catalysed by pectate lyase: XFF4834R_chr23760, XFF4834R_chr34570.
5-Dehydro-4-deoxy-D-glucuronate <=> (4S)-4,6-Dihydroxy-2,5-dioxohexanoate (R04383, EC 5.3.1.17). Catalysed by 4-deoxy-L-threo-5-hexosulose-uronate ketol-isomerase: kduI (XFF4834R_chr00850).
2-Dehydro-3-deoxy-D-gluconate <=> (4S)-4,6-Dihydroxy-2,5-dioxohexanoate. 2-Dehydro-3-deoxy-D-gluconate + NAD+ <=> (4S)-4,6-Dihydroxy-2,5-dioxohexanoate + NADH + H+ (R01542, EC 1.1.1.127). Catalysed by 2-dehydro-3-deoxy-D-gluconate 5-dehydrogenase: kduD (XFF4834R_chr00840).
D-Ribulose 5-phosphate <=> D-Xylulose 5-phosphate (R01529, EC 5.1.3.1). Catalysed by ribulose-phosphate 3-epimerase: XFF4834R_chr04620.
D-Ribulose 1-phosphate <=> Glycerone phosphate + Glycolaldehyde (R12696, EC 4.1.2.17). Catalysed by L-fuculose-phosphate aldolase: XFF4834R_chr41170.

[Modules complete in this genome]
Glucuronate degradation, glucuronate => pyruvate + glyceraldehyde-3P (M00061)
